A KEGG organism pathway
Organism: Streptomyces sp. BRB040 (Prokaryotes > Bacteria > Actinomycetota > Streptomyces)
The steps and any description are KEGG's general ones. This genome's genes are matched to them by orthology.
Only part of this genome's gene assignments is listed here.

Reaction sequence 1 (genes listed for only part of it)
Step 1: D-Galactose => alpha-D-Galactose. Reaction R10619.
Step 2: alpha-D-Galactose => alpha-D-Galactose 1-phosphate. ATP + alpha-D-Galactose <=> ADP + alpha-D-Galactose 1-phosphate (R01092, EC 2.7.1.6). Catalysed by galactokinase: galK (ABDE16_21300).
Step 3: alpha-D-Galactose 1-phosphate + UDP-glucose <=> UDP-alpha-D-galactose + D-Glucose 1-phosphate. UDP-glucose + alpha-D-Galactose 1-phosphate <=> D-Glucose 1-phosphate + UDP-alpha-D-galactose (R00955, EC 2.7.7.12). Catalysed by UDPglucose--hexose-1-phosphate uridylyltransferase: galT (ABDE16_21290).
Step 4: UDP-alpha-D-galactose <=> UDP-glucose. Reaction R00291.

Further reactions
  D-Galactonate => 2-Dehydro-3-deoxy-D-galactonate. D-Galactonate <=> 2-Dehydro-3-deoxy-D-galactonate + H2O (R03033, EC 4.2.1.6). Catalysed by galactonate dehydratase: ABDE16_25080.
  Sucrose => D-Glucose + D-Fructose. Sucrose + H2O <=> D-Fructose + D-Glucose (R00801, EC 3.2.1.20). Catalysed by alpha-glucosidase: ABDE16_04750, ABDE16_26010.
  D-Glucose 1-phosphate <=> UDP-glucose. UTP + D-Glucose 1-phosphate <=> Diphosphate + UDP-glucose (R00289, EC 2.7.7.9). Catalysed by UTP--glucose-1-phosphate uridylyltransferase: galU (ABDE16_20980).
  D-Glucose 1-phosphate <=> alpha-D-Glucose 6-phosphate (R00959, EC 5.4.2.2). Catalysed by phosphoglucomutase: pgm (ABDE16_35795).

This pathway is Galactose metabolism - Streptomyces sp. BRB040.
KEGG pathway stbr00052
Class: Metabolism > Carbohydrate metabolism

Modules complete in this genome
  Galactose degradation, Leloir pathway, galactose => alpha-D-glucose-1P (M00632)
  UDP-Gal biosynthesis, Gal => UDP-Gal (M00554)
